One subsystem of EMBL GEMs Pseudomonas otitidis DSM 17224, a genome-scale metabolic model of Pseudomonas otitidis DSM 17224: 85 reactions and 71 genes.
The model file names no subsystems; reactions are grouped by the subsystem or pathway that their identifiers have in BiGG, VMH, KEGG or MetaCyc, so a group may be only a fragment of its pathway.

reaction | equation | compartment | EC | gene rule | PMID
Adenylate kinase | AMP + ATP <=> 2 ADP | cytosol | 2.7.4.3 | adk [WP_044413172_1] or WP_074971370.1 | -
Adenylate cyclase | ATP => CAMP + Diphosphate | cytosol | 4.6.1.1 | WP_074966989.1 or WP_074970285.1 | -
3',5'-cyclic-nucleotide phosphodiesterase | CAMP + H2O => AMP + H+ | cytosol | 3.1.4.53 | PotMrB4_RS02360 [WP_074967311_1] or WP_083422413.1 | -
ADPribose diphosphatase | ADPribose + H2O => AMP + 2 H+ + Alpha-D-Ribose 5-phosphate | cytosol | 3.6.1.13 | nudE [WP_044405337_1] or WP_074969204.1 or WP_074970578.1 | -
AMP nucleosidase | AMP + H2O => Adenine + Alpha-D-Ribose 5-phosphate | cytosol | 3.2.2.4 | amn [WP_044410687_1] | -
Adenine phosphoribosyltransferase | Adenine + 5-Phospho-alpha-D-ribose 1-diphosphate => AMP + Diphosphate | cytosol | 2.4.2.8 | WP_044400411.1 | -
Purine-nucleoside phosphorylase (Adenosine) | Adenosine + Phosphate <=> Adenine + Alpha-D-Ribose 1-phosphate | cytosol | 2.4.2.1 | WP_074974056.1 | -
Purine-nucleoside phosphorylase (Deoxyadenosine) | Deoxyadenosine + Phosphate <=> 2-Deoxy-D-ribose 1-phosphate + Adenine | cytosol | 2.4.2.1 | WP_074974056.1 | -
Deoxyuridine phosphorylase | Deoxyuridine + Phosphate <=> 2-Deoxy-D-ribose 1-phosphate + Uracil | cytosol | 2.4.2.4 | WP_074974056.1 | -
Purine-nucleoside phosphorylase (Deoxyguanosine) | Deoxyguanosine + Phosphate <=> 2-Deoxy-D-ribose 1-phosphate + Guanine | cytosol | 2.4.2.4 | WP_074974056.1 | -
Purine-nucleoside phosphorylase (Deoxyinosine) | Deoxyinosine + Phosphate <=> 2-Deoxy-D-ribose 1-phosphate + Hypoxanthine | cytosol | 2.4.2.4 | WP_074974056.1 | -
Hypoxanthine dehydrogenase | H2O + Hypoxanthine + NAD+ => H+ + NADH + Xanthine | cytosol | 1.17.1.4 | PotMrB4_RS05065 [WP_044410561_1] or WP_074971279.1 or WP_074972927.1 or (WP_074967619.1 and WP_074967621.1) | -
Purine-nucleoside phosphorylase (Xanthosine) | Phosphate + Xanthosine <=> Alpha-D-Ribose 1-phosphate + Xanthine | cytosol | 2.4.2.1 | WP_074974056.1 | -
Purine-nucleoside phosphorylase (Guanosine) | Guanosine + Phosphate <=> Guanine + Alpha-D-Ribose 1-phosphate | cytosol | 2.4.2.15 | WP_074974056.1 | -
Guanine deaminase | Guanine + H+ + H2O => Ammonium + Xanthine | cytosol | 3.5.4.3 | WP_074967615.1 | -
Xanthine dehydrogenase | H2O + NAD+ + Xanthine => H+ + NADH + Urate | cytosol | 1.17.1.4 | PotMrB4_RS05065 [WP_044410561_1] or WP_074971279.1 or WP_074972927.1 or (WP_074967619.1 and WP_074967621.1) | -
Xanthine phosphoribosyltransferase | 5-Phospho-alpha-D-ribose 1-diphosphate + Xanthine => Diphosphate + Xanthosine 5'-phosphate | cytosol | 2.4.2.8 | WP_074966964.1 | -
5'-nucleotidase (XMP) | H2O + Xanthosine 5'-phosphate => Phosphate + Xanthosine | cytosol | 3.1.3.5 | surE [WP_074971927_1] | -
Guanine phosphoribosyltransferase | Guanine + 5-Phospho-alpha-D-ribose 1-diphosphate => GMP + Diphosphate | cytosol | 2.4.2.8 | PotMrB4_RS23745 [WP_044407436_1] | -
Guanylate kinase (GMP:ATP) | ATP + GMP <=> ADP + GDP | cytosol | 2.7.4.8 | gmk [WP_044400666_1] | -
5'-nucleotidase (GMP) | GMP + H2O => Guanosine + Phosphate | cytosol | 3.1.3.5 | surE [WP_074971927_1] | -
Purine-nucleoside phosphorylase (Inosine) | Inosine + Phosphate <=> Hypoxanthine + Alpha-D-Ribose 1-phosphate | cytosol | 2.4.2.15 | WP_074974056.1 | -
Hypoxanthine phosphoribosyltransferase (Hypoxanthine) | Hypoxanthine + 5-Phospho-alpha-D-ribose 1-diphosphate => IMP + Diphosphate | cytosol | 2.4.2.8 | PotMrB4_RS23745 [WP_044407436_1] | -
5'-nucleotidase (IMP) | H2O + IMP => Inosine + Phosphate | cytosol | 3.1.3.5 | surE [WP_074971927_1] | -
Uracil phosphoribosyltransferase | 5-Phospho-alpha-D-ribose 1-diphosphate + Uracil => Diphosphate + UMP | cytosol | 2.4.2.9 | pyrR [WP_044403576_1] or WP_074973477.1 | -
5'-nucleotidase (UMP) | H2O + UMP => Phosphate + Uridine | cytosol | 3.1.3.5 | WP_074966977.1 or surE [WP_074971927_1] | -
Uridine kinase  ATPUridine | ATP + Uridine => ADP + H+ + UMP | cytosol | 2.7.1.48 | - | -
UMP kinase | ATP + UMP <=> ADP + UDP | cytosol | 2.7.4.4 | pyrH [WP_044414381_1] or WP_083422378.1 | -
Ap4A synthetase | 2 ATP + H+ => P1,P4-Bis(5'-adenosyl) tetraphosphate + Diphosphate | cytosol | 2.7.7 | - | -
Ap4A hydrolase | P1,P4-Bis(5'-adenosyl) tetraphosphate + H2O => 2 ADP + 2 H+ | cytosol | 3.6.1.41 | PotMrB4_RS07540 [WP_044413468_1] or WP_074967476.1 | -
ATP amine hydrolysis (spontaneous) | ATP + H+ + H2O => ITP + Ammonium | cytosol | 3.5.4.18 | none (spontaneous) | -
Adentylate kinase (ITP) | AMP + ITP <=> ADP + IDP | cytosol | - | - | -
Nucleoside-triphosphatase (ITP) | H2O + ITP => H+ + IDP + Phosphate | cytosol | 3.6.1.5 | rsgA [WP_044401129_1] | -
Nucleoside triphosphate pyrophosphorylase (itp) | H2O + ITP => H+ + IMP + Diphosphate | cytosol | 3.6.1.8 | WP_074967186.1 | -
Cytosine deaminase | Cytosine + H+ + H2O => Ammonium + Uracil | cytosol | 3.5.4.1 | WP_074967855.1 or WP_074970903.1 | -
Cytidylate kinase (CMP) | ATP + CMP <=> ADP + CDP | cytosol | 2.7.4.25 | WP_083422378.1 | -
Nucleoside-diphosphate kinase (ATP:CDP) | ATP + CDP <=> ADP + CTP | cytosol | 2.7.4.6 | WP_044405994.1 | -
Nucleoside-triphosphatase (CTP) | CTP + H2O => CDP + H+ + Phosphate | cytosol | 3.6.1.5 | rsgA [WP_044401129_1] | -
Ribonucleoside-diphosphate reductase (CDP) | CDP + Reduced thioredoxin => DCDP + H2O + Oxidized thioredoxin | cytosol | 1.17.4.1 | trxA [WP_044400919_1] or WP_074969953.1 or (PotMrB4_RS07915 [WP_044407281_1] and PotMrB4_RS07920 [WP_074969015_1]) | -
Cytidylate kinase (dCMP) | ATP + DCMP <=> ADP + DCDP | cytosol | 2.7.4.25 | WP_083422378.1 | -
Nucleoside-diphosphate kinase (ATP:dCDP) | ATP + DCDP <=> ADP + DCTP | cytosol | 2.7.4.6 | WP_044405994.1 | -
DCTP deaminase | DCTP + H+ + H2O => DUTP + Ammonium | cytosol | 3.5.4.13 | dcd [WP_044413278_1] | -
DUTP diphosphatase | DUTP + H2O => DUMP + H+ + Diphosphate | cytosol | 3.6.1.23 | WP_074966953.1 | -
5'-nucleotidase (dUMP) | DUMP + H2O => Deoxyuridine + Phosphate | cytosol | 3.1.3.89 | WP_074966977.1 | -
Deoxyuridine kinase (ATP:Deoxyuridine) | ATP + Deoxyuridine => ADP + DUMP + H+ | cytosol | 2.7.1.21 | - | -
Thymidylate synthase | DUMP + 5,10-Methylenetetrahydrofolate => 7,8-Dihydrofolate + DTMP | cytosol | 2.1.1.45 | WP_044402308.1 or PotMrB4_RS06515 [WP_044409422_1] | -
DTMP kinase | ATP + DTMP <=> ADP + DTDP | cytosol | 2.7.4.9 | WP_074970106.1 | -
Nucleoside-diphosphate kinase (ATP:dTDP) | ATP + DTDP <=> ADP + DTTP | cytosol | 2.7.4.6 | WP_044405994.1 | -
Nucleoside triphosphate pyrophosphorylase (dttp) | DTTP + H2O => DTMP + H+ + Diphosphate | cytosol | 3.6.1.19 | mazG [WP_044414189_1] | -
5'-nucleotidase (dTMP) | DTMP + H2O => Phosphate + Thymidine | cytosol | 3.1.3.89 | WP_074966977.1 or surE [WP_074971927_1] | -
Thymidine kinase (ATP:thymidine) | ATP + Thymidine => ADP + DTMP + H+ | cytosol | 2.7.1.21 | - | -
Nucleoside-diphosphate kinase (ATP:dUDP) | ATP + DUDP <=> ADP + DUTP | cytosol | 2.7.4.6 | WP_044405994.1 | -
Nucleoside triphosphate pyrophosphorylase (dctp) | DCTP + H2O => DCMP + H+ + Diphosphate | cytosol | 3.6.1.65 | mazG [WP_044414189_1] | -
5'-nucleotidase (dCMP) | DCMP + H2O => Deoxycytidine + Phosphate | cytosol | 3.1.3.89 | surE [WP_074971927_1] | -
Nucleoside triphosphate pyrophosphorylase (ctp) | CTP + H2O => CMP + H+ + Diphosphate | cytosol | 3.6.1.8 | mazG [WP_044414189_1] | -
Diguanylate cyclase | 2 GTP => 2 Diphosphate + Cyclic diguanosine monophosphate | cytosol | - | PotMrB4_RS26625 [WP_044405381_1] or PotMrB4_RS06285 [WP_044409547_1] or WP_044411717.1 or WP_074967456.1 or WP_074968734.1 or WP_074968908.1 or WP_074968959.1 or WP_074969749.1 or WP_074970600.1 or WP_074970951.1 or WP_074970980.1 or WP_074971214.1 or WP_074971531.1 or WP_074971890.1 or WP_074972105.1 or WP_074972294.1 or WP_074972532.1 or WP_074973815.1 or WP_083422304.1 or WP_083422354.1 or WP_083422364.1 | -
GTP amine hydrolysis (spontaneous) | GTP + H+ + H2O => Ammonium + XTP | cytosol | - | none (spontaneous) | -
Nucleoside triphosphate pyrophosphorylase (xtp) | H2O + XTP => H+ + Diphosphate + Xanthosine 5'-phosphate | cytosol | 3.6.1.66 | WP_074967186.1 | -
Guanylate cyclase | GTP => 3',5'-Cyclic GMP + Diphosphate | cytosol | 4.6.1.2 | WP_074970285.1 | -
3',5'-cyclic-nucleotide phosphodiesterase | 3',5'-Cyclic GMP + H2O => GMP + H+ | cytosol | 3.1.4.35 | PotMrB4_RS02360 [WP_074967311_1] | -
Linear diguanylate phosphodiesterase | H2O + 5-Phosphoguanylyl(3->5)guanosine => 2 GMP + H+ | cytosol | - | - | -
Nucleoside-diphosphate kinase (ATP:GDP) | ATP + GDP <=> ADP + GTP | cytosol | 2.7.4.6 | WP_044405994.1 | -
Nucleoside-diphosphate kinase (ATP:UDP) | ATP + UDP <=> ADP + UTP | cytosol | 2.7.4.6 | WP_044405994.1 | -
Nucleoside triphosphate pyrophosphorylase (utp) | H2O + UTP => H+ + Diphosphate + UMP | cytosol | 3.6.1.8 | mazG [WP_044414189_1] | -
Nicotinate-nucleotide adenylyltransferase | ATP + H+ + Nicotinate D-ribonucleotide <=> Deamino-NAD+ + Diphosphate | cytosol | 2.7.7.18 | WP_074973183.1 or WP_083422357.1 | -
5'-nucleotidase (CMP) | CMP + H2O => Cytidine + Phosphate | cytosol | 3.1.3.91 | surE [WP_074971927_1] | -
ATP:cytidine 5'-phosphotransferase | ATP + Cytidine => ADP + CMP + H+ | cytosol | 2.7.1.48 | - | -
5'-nucleotidase (AMP) | AMP + H2O => Adenosine + Phosphate | cytosol | 3.1.3.5 | surE [WP_074971927_1] | -
Adenosine deaminase | Adenosine + H+ + H2O => Inosine + Ammonium | cytosol | 3.5.4.4 | PotMrB4_RS24995 [WP_044412980_1] | -
Nucleoside-triphosphatase (GTP) | GTP + H2O => GDP + H+ + Phosphate | cytosol | 3.6.5.6 | rsgA [WP_044401129_1] | -
Nucleoside triphosphate pyrophosphorylase (gtp) | GTP + H2O => GMP + H+ + Diphosphate | cytosol | 3.6.1.8 | mazG [WP_044414189_1] or WP_074971590.1 | -
Nucleoside triphosphate pyrophosphorylase (atp) | ATP + H2O => AMP + H+ + Diphosphate | cytosol | 3.6.1.8 | mazG [WP_044414189_1] | -
Ribonucleoside-diphosphate reductase (ADP) | ADP + Reduced thioredoxin => DADP + H2O + Oxidized thioredoxin | cytosol | 1.17.4.1 | trxA [WP_044400919_1] or WP_074969953.1 or (PotMrB4_RS07915 [WP_044407281_1] and PotMrB4_RS07920 [WP_074969015_1]) | -
Deoxyadenylate kinase | ATP + DAMP <=> ADP + DADP | cytosol | 2.7.4.3 | adk [WP_044413172_1] or WP_074967472.1 | -
Nucleoside-diphosphate kinase (ATP:dADP) | ATP + DADP <=> ADP + DATP | cytosol | 2.7.4.6 | WP_044405994.1 | -
Nucleoside triphosphate pyrophosphorylase (datp) | DATP + H2O => DAMP + H+ + Diphosphate | cytosol | 3.6.1.19 | mazG [WP_044414189_1] | -
5'-nucleotidase (dAMP) | DAMP + H2O => Deoxyadenosine + Phosphate | cytosol | 3.1.3.89 | surE [WP_074971927_1] | -
Deoxyadenosine deaminase | Deoxyadenosine + H+ + H2O => Deoxyinosine + Ammonium | cytosol | 3.5.4.4 | PotMrB4_RS24995 [WP_044412980_1] | -
Ribonucleoside-diphosphate reductase (GDP) | GDP + Reduced thioredoxin => DGDP + H2O + Oxidized thioredoxin | cytosol | 1.17.4.1 | trxA [WP_044400919_1] or WP_074969953.1 or (PotMrB4_RS07915 [WP_044407281_1] and PotMrB4_RS07920 [WP_074969015_1]) | -
Deoxyguanylate kinase (dGMP:ATP) | ATP + DGMP <=> ADP + DGDP | cytosol | 2.7.4.8 | gmk [WP_044400666_1] | -
Nucleoside-diphosphate kinase (ATP:dGDP) | ATP + DGDP <=> ADP + DGTP | cytosol | 2.7.4.6 | WP_044405994.1 | -
Nucleoside triphosphate pyrophosphorylase (dgtp) | DGTP + H2O => DGMP + H+ + Diphosphate | cytosol | 3.6.1.19 | mazG [WP_044414189_1] or WP_074971590.1 | -
5'-nucleotidase (dGMP) | DGMP + H2O => Deoxyguanosine + Phosphate | cytosol | 3.1.3.89 | surE [WP_074971927_1] | -
Nucleoside triphosphate tripolyhydrolase | DGTP + H2O => Deoxyguanosine + Inorganic triphosphate | cytosol | 3.1.5.1 | PotMrB4_RS08325 [WP_074968910_1] | -
Ribonucleoside-diphosphate reductase (UDP) | Reduced thioredoxin + UDP => DUDP + H2O + Oxidized thioredoxin | cytosol | 1.17.4.1 | trxA [WP_044400919_1] or WP_074969953.1 or (PotMrB4_RS07915 [WP_044407281_1] and PotMrB4_RS07920 [WP_074969015_1]) | -

Genes: PotMrB4_RS24995, adk, WP_074971370.1, WP_074966989.1, WP_074970285.1, nudE, WP_074969204.1, WP_074970578.1, WP_044400411.1, amn, PotMrB4_RS07540, WP_074967476.1, WP_074967855.1, WP_074970903.1, WP_083422378.1, WP_074967472.1, dcd, gmk, PotMrB4_RS26625, PotMrB4_RS06285, WP_044411717.1, WP_074967456.1, WP_074968734.1, WP_074968908.1, WP_074968959.1, WP_074969749.1, WP_074970600.1, WP_074970951.1, WP_074970980.1, WP_074971214.1, WP_074971531.1, WP_074971890.1, WP_074972105.1, WP_074972294.1, WP_074972532.1, WP_074973815.1, WP_083422304.1, WP_083422354.1, WP_083422364.1, WP_074970106.1, WP_074974056.1, WP_074966953.1, WP_074967615.1, PotMrB4_RS23745, PotMrB4_RS05065, WP_074971279.1, WP_074972927.1, WP_074967619.1, WP_074967621.1, WP_044405994.1, WP_074973183.1, WP_083422357.1, WP_074966977.1, surE, rsgA, mazG, WP_074971590.1, WP_074967186.1, PotMrB4_RS08325, PotMrB4_RS02360, WP_083422413.1, trxA, WP_074969953.1, PotMrB4_RS07915, PotMrB4_RS07920, WP_044402308.1, PotMrB4_RS06515, pyrH, pyrR, WP_074973477.1, WP_074966964.1

Subsystem: Nucleotide Salvage Pathway